acetylene degradation in an organism or community that the file does not name
Subsystem of filtered-Reactions.tbl (DriesClose/Validation-PaRMMoSaHN), a genome-scale metabolic model of an organism or community that the file does not name. It holds 19 reactions and 8 genes.

reaction | equation | compartment | EC | gene rule | PMID
acetyl-CoA:phosphate acetyltransferase | Phosphate + Acetyl-CoA <=> CoA + Acetylphosphate | cytosol | 2.3.1.8 | MAHDIM_09350 | -
ATP:acetate phosphotransferase | ATP + Acetate <=> ADP + Acetylphosphate | cytosol | 2.7.2.1 | MAHDIM_11590 or MAHDIM_11595 | -
Ethanol:NAD+ oxidoreductase | NAD + Ethanol <=> H+ + NADH + Acetaldehyde | cytosol | 1.1.1.1 | MAHDIM_12250 | -
Glycerol:NAD+ oxidoreductase | NAD + Glycerol <=> H+ + NADH + D-Glyceraldehyde | cytosol | 1.1.1.1 | MAHDIM_01965 or MAHDIM_02315 or MAHDIM_07010 or MAHDIM_10890 or MAHDIM_12250 | -
Retinol:NAD+ oxidoreductase | NAD + Retinol <=> H+ + NADH + Retinal | cytosol | 1.1.1.1 | MAHDIM_12250 | -
Propane-1,3-diol:NAD+ 1-oxidoreductase | H+ + NADH + Propanal <=> NAD + Optal | cytosol | 1.1.1.1 | MAHDIM_12250 | -
Phenylethylalcohol:NAD+ oxidoreductase | NAD + 2-phenylethanol <=> H+ + NADH + alpha-Tolualdehyde | cytosol | 1.1.1.1 | MAHDIM_12250 | -
4-Hydroxyphenylethanol:NAD+ oxidoreductase | NAD + Tyrosol <=> H+ + NADH + 4-Hydroxyphenylacetaldehyde | cytosol | 1.1.1.1 | MAHDIM_12250 | -
rxn03282 | NAD + 5beta-Cholestane-3alpha,7alpha,26-triol <=> H+ + NADH + 3alpha,7alpha-Dihydroxy-5beta-cholestan-26-al | cytosol | 1.1.1.1 | MAHDIM_12250 | -
3,4-Dihydroxyphenylethyleneglycol:NAD+ oxidoreductase | NAD + 3,4-Dihydroxyphenylethyleneglycol <=> H+ + NADH + 3,4-Dihydroxymandelaldehyde | cytosol | 1.1.1.1 | MAHDIM_12250 | -
3-Methylbutanol:NAD(P) oxidoreductase | NAD + Isoamyl alcohol <=> H+ + NADH + 3-Methylbutanal | cytosol | 1.1.1.1 | MAHDIM_12250 | -
1-hydroxymethylnaphthalene:NAD+ oxidoreductase | NAD + 1-Naphthalenemethanol <=> H+ + NADH + 1-Naphthaldehyde | cytosol | 1.1.1.1 | MAHDIM_12250 | -
(2-naphthyl)methanol:NAD+ oxidoreductase | NAD + (2-Naphthyl)methanol <=> H+ + NADH + 2-Naphthaldehyde | cytosol | 1.1.1.1 | MAHDIM_12250 | -
Trichloroethanol:NAD+ oxidoreductase | H+ + NADH + Chloral hydrate => H2O + NAD + Trichloroethanol | cytosol | 1.1.1.1 | MAHDIM_12250 | -
alcophosphamide:NAD+ oxidoreductase | H+ + NADH + Aldophosphamide <=> NAD + Alcophosphamide | cytosol | 1.1.1.1 | MAHDIM_12250 | -
2-phenyl-1,3-propanediol monocarbamate:NAD+ oxidoreductase | NAD + 2-Phenyl-1,3-propanediol monocarbamate <=> H+ + NADH + 3-Carbamoyl-2-phenylpropionaldehyde | cytosol | 1.1.1.1 | MAHDIM_12250 | -
4-hydroxy-5-phenyltetrahydro-1,3-oxazin-2-one:NAD+ oxidoreductase | NAD + 4-Hydroxy-5-phenyltetrahydro-1,3-oxazin-2-one <=> H+ + NADH + 5-Phenyl-1,3-oxazinane-2,4-dione | cytosol | 1.1.1.1 | MAHDIM_12250 | -
trans-3-Chloro-2-propene-1-ol:NAD+ oxidoreductase | NAD + trans-3-Chloro-2-propene-1-ol <=> H+ + NADH + 3-Chloroallyl aldehyde | cytosol | 1.1.1.1 | MAHDIM_12250 | -
cis-3-Chloro-2-propene-1-ol:NAD+ oxidoreductase | NAD + cis-3-Chloro-2-propene-1-ol <=> H+ + NADH + cis-3-Chloroallyl aldehyde | cytosol | 1.1.1.1 | MAHDIM_12250 | -

Genes: MAHDIM_09350, MAHDIM_11590, MAHDIM_11595, MAHDIM_12250, MAHDIM_01965, MAHDIM_02315, MAHDIM_07010, MAHDIM_10890